A KEGG organism pathway
Organism: Helicobacter pylori P12 (Prokaryotes > Bacteria > Campylobacterota > Helicobacter)
Derived from the reference map by orthology, which does not show that the pathway is active here.

Reactions:
D-Glucose 1-phosphate => UDP-glucose. UTP + D-Glucose 1-phosphate <=> Diphosphate + UDP-glucose (R00289, EC 2.7.7.9). Catalysed by UTP--glucose-1-phosphate uridylyltransferase: galU (HPP12_0659).
D-Ribulose 5-phosphate <=> D-Xylulose 5-phosphate (R01529, EC 5.1.3.1). Catalysed by ribulose-phosphate 3-epimerase: rpe (HPP12_1526).
D-Ribulose 1-phosphate <=> Glycerone phosphate + Glycolaldehyde (R12696, EC 4.1.2.17). Catalysed by L-fuculose-phosphate aldolase: HPP12_0114.

The pathway described above: Pentose and glucuronate interconversions - Helicobacter pylori P12
KEGG pathway hpp00040
Class: Metabolism > Carbohydrate metabolism
